Pentose phosphate pathway in Streptococcus sp. 1643
Subsystem of 2576376.3 (emmamglass/PATHGENN), a genome-scale metabolic model of Streptococcus sp. 1643. It holds 15 reactions and 17 genes.
The model file names no subsystems; reactions are grouped by the subsystem or pathway that their identifiers have in BiGG, VMH, KEGG or MetaCyc, so a group may be only a fragment of its pathway.
The model names genes by KEGG entries, such as mbj:KQ51_01759. These are probably homologs, not this organism's own genes.

1. Ribokinase, EC 2.7.1.15
   D-Ribose + ATP <-> ribose-5-phosphate + ADP + H+  (cytosol)
   Genes: mbj:KQ51_01759

2. 5-phosphoribose pyrophosphorylase, EC 2.7.6.1
   ATP + ribose-5-phosphate <-> AMP + H+ + PRPP  (cytosol)
   Genes: sor:SOR_0941 or stv:V470_00155

3. 5-phosphoribose isomerase, EC 5.3.1.6
   ribose-5-phosphate <-> D-Ribulose5-phosphate  (cytosol)
   Genes: sor:SOR_1189

4. Phosphogluconate Dehydrogenase (Decarboxylating), EC 1.1.1.351, 1.1.1.44
   NADP + 6-Phospho-D-gluconate <-> NADPH + CO2 + D-Ribulose5-phosphate  (cytosol)
   Genes: snv:SPNINV200_03360 or snu:SPNA45_01674

5. Erythrose-4-Phosphate Epimerase, EC 5.1.3.1
   D-Ribulose5-phosphate <-> D-Xylulose5-phosphate  (cytosol)
   Genes: sor:SOR_0249

6. Transketolase, EC 2.2.1.1
   D-Xylulose5-phosphate + alpha-D-Ribose 5-phosphate <-> Sedoheptulose7-phosphate + Glyceraldehyde3-phosphate  (cytosol)
   Genes: strn:SNAG_0251 or apv:Apar_0129

7. D-Fructose 6-phosphate:D-glyceraldehyde-3-phosphate glycolaldehyde transferase, EC 2.2.1.1
   D-Xylulose5-phosphate + D-Erythrose4-phosphate <-> Glyceraldehyde3-phosphate + 6-O-phosphonato-beta-D-fructofuranose  (cytosol)
   Genes: strn:SNAG_0251 or apv:Apar_0129

8. 2-Deoxy-D-Ribose-5-Phosphate Acetaldehyde-Lyase (D-Glyceraldehyde-3-Phosphate-Forming), EC 4.1.2.4
   deoxyribose-5-phosphate <-> Acetaldehyde + Glyceraldehyde3-phosphate  (cytosol)
   Genes: stv:V470_03735

9. D-Arabino-Hex-3-Ulose-6-Phosphate Isomerase, EC 5.3.1.27
   D-arabino-6-Phospho-hex-3-ulose <-> 6-O-phosphonato-beta-D-fructofuranose  (cytosol)
   Genes: erb:A4V01_19470

10. Phosphoglucomutase, EC 5.4.2.2, 5.4.2.7
   Ribose 1-phosphate <-> alpha-D-Ribose 5-phosphate  (cytosol)
   Genes: salx:SALLE_v1c03860 or stv:V470_05565 or sgw:D7D53_03910

11. 2-Deoxy-D-ribose 1-phosphate 1,5-phosphomutase, EC 5.4.2.7
   deoxyribose-1-phosphate <-> deoxyribose-5-phosphate  (cytosol)
   Genes: stv:V470_05565

12. Deoxyribokinase, EC 2.7.1.15
   deoxyribose-5-phosphate + ADP + H+ <-> Thyminose + ATP  (cytosol)
   Genes: mbj:KQ51_01759

13. ATP:(R)-glycerate 2-phosphotransferase, EC 2.7.1.-, 2.7.1.165, 2.7.1.31
   Glycerate + ATP <-> ADP + H+ + 2-Phospho-D-glycerate  (cytosol)
   Genes: stv:V470_04465

14. 6-phosphoglucose dehydrogenase, EC 1.1.1.49
   NADP + beta-D-Glucose 6-phosphate <-> NADPH + H+ + 6-phospho-D-glucono-1-5-lactone  (cytosol)
   Genes: sor:SOR_0913

15. 6-Phosphogluconolactonase, EC 3.1.1.31
   6-phospho-D-glucono-1-5-lactone + H2O <-> 6-Phospho-D-gluconate + H+  (cytosol)
   Genes: stv:V470_05225

Genes: mbj:KQ51_01759, salx:SALLE_v1c03860, stv:V470_05565, sgw:D7D53_03910, sor:SOR_0941, stv:V470_00155, sor:SOR_1189, erb:A4V01_19470, strn:SNAG_0251, apv:Apar_0129, stv:V470_05225, snv:SPNINV200_03360, snu:SPNA45_01674, stv:V470_03735, sor:SOR_0249, stv:V470_04465, sor:SOR_0913